Hyphomicrobium-nitrativorans (paromita98/RECONSTRUCTION-OF-GENOME-SCALE-METABOLIC-MODEL): inosine-5'-phosphate biosynthesis II
Organism: Hyphomicrobium nitrativorans
5 reactions and 3 genes.

1. N6-(1,2-dicarboxyethyl)AMP AMP-lyase (fumarate-forming) (rxn00800_c0), EC 4.3.2.2
   Adenylosuccinate ⇌ AMP + Fumarate  (cytosol)
   Genes: NC_022997_1_2417948_2419237

2. 1-(5'-Phosphoribosyl)-5-amino-4-(N-succinocarboxamide)-imidazole AMP-lyase (rxn03136_c0), EC 4.3.2.2
   SAICAR ⇌ H+ + Fumarate + AICAR  (cytosol)
   Genes: NC_022997_1_2417948_2419237

3. 10-Formyltetrahydrofolate:5'-phosphoribosyl-5-amino-4-imidazolecarboxamide formyltransferase (rxn03137_c0), EC 2.1.2.3
   10-Formyltetrahydrofolate + AICAR ⇌ Tetrahydrofolate + FAICAR  (cytosol)
   Genes: NC_022997_1_249067_247505

4. IMP 1,2-hydrolase (decyclizing) (rxn00832_c0), EC 3.5.4.10
   H2O + IMP ⇌ FAICAR  (cytosol)
   Genes: NC_022997_1_249067_247505

5. 1-(5-Phosphoribosyl)-5-amino-4-carboxyimidazole:L-aspartate ligase (ADP-forming) (rxn03147_c0), EC 6.3.2.6
   ATP + L-Aspartate + 5'-Phosphoribosyl-4-carboxy-5-aminoimidazole → H+ + ADP + Phosphate + SAICAR  (cytosol)
   Genes: NC_022997_1_2422849_2423607